Biosynthesis of cofactors - Comamonas antarctica (part 1 of 2)
KEGG pathway aant01240
Organism: Comamonas antarctica (Prokaryotes > Bacteria > Betaproteobacteria > Comamonas)
Derived from the reference map by orthology, which does not show that the pathway is active here.
Class: Pathway map

Heme biosynthesis, plants and bacteria, glutamate => heme (module M00121, complete in this genome):
(1) L-Glutamate => L-Glutamyl-tRNA(Glu). tRNA(Glu) + L-Glutamate + ATP <=> L-Glutamyl-tRNA(Glu) + Diphosphate + AMP (R05578, EC 6.1.1.17). Catalysed by glutamyl-tRNA synthetase: HUK68_07475.
(2) L-Glutamyl-tRNA(Glu) => (S)-4-Amino-5-oxopentanoate. L-Glutamyl-tRNA(Glu) + NADPH + H+ <=> (S)-4-Amino-5-oxopentanoate + tRNA(Glu) + NADP+ (R04109, EC 1.2.1.70). Catalysed by glutamyl-tRNA reductase: HUK68_15615.
(3) (S)-4-Amino-5-oxopentanoate => 5-Aminolevulinate. 5-Aminolevulinate <=> (S)-4-Amino-5-oxopentanoate (R02272, EC 5.4.3.8). Catalysed by glutamate-1-semialdehyde 2,1-aminomutase: hemL (HUK68_03220).
(4) 5-Aminolevulinate => Porphobilinogen. 2 5-Aminolevulinate <=> Porphobilinogen + 2 H2O (R00036, EC 4.2.1.24). Catalysed by porphobilinogen synthase: hemB (HUK68_18070).
(5) Porphobilinogen => Hydroxymethylbilane. 4 Porphobilinogen + H2O <=> Hydroxymethylbilane + 4 Ammonia (R00084, EC 2.5.1.61). Catalysed by hydroxymethylbilane synthase: hemC (HUK68_05535).
(6) Hydroxymethylbilane => Uroporphyrinogen III. Hydroxymethylbilane <=> Uroporphyrinogen III + H2O (R03165, EC 4.2.1.75). Catalysed by uroporphyrinogen-III synthase: HUK68_05530.
(7) Uroporphyrinogen III => Coproporphyrinogen III. Uroporphyrinogen III <=> Coproporphyrinogen III + 4 CO2 (R03197, EC 4.1.1.37). Catalysed by uroporphyrinogen decarboxylase: HUK68_17495.
(8) Coproporphyrinogen III => Protoporphyrinogen IX. Coproporphyrinogen III + Oxygen <=> Protoporphyrinogen IX + 2 CO2 + 2 H2O (R03220, EC 1.3.3.3). Catalysed by coproporphyrinogen III oxidase: hemF (HUK68_09875). Alternatively: Coproporphyrinogen III + 2 S-Adenosyl-L-methionine <=> Protoporphyrinogen IX + 2 CO2 + 2 L-Methionine + 2 5'-Deoxyadenosine (R06895, EC 1.3.98.3). Catalysed by oxygen-independent coproporphyrinogen III oxidase: hemN (HUK68_12255).
(9) Protoporphyrinogen IX => Protoporphyrin. Protoporphyrinogen IX + 3 Acceptor <=> Protoporphyrin + 3 Reduced acceptor (R12605, EC 1.3.99.-). Catalysed by protoporphyrinogen IX oxidase: HUK68_18065.
(10) Protoporphyrin => Heme. Protoporphyrin + Fe2+ <=> Heme + 2 H+ (R00310, EC 4.98.1.1). Catalysed by protoporphyrin/coproporphyrin ferrochelatase: HUK68_06620.

Cobalamin biosynthesis, cobyrinate a,c-diamide => cobalamin (module M00122, complete in this genome):
(1) Cob(II)yrinate a,c diamide => Adenosyl cobyrinate a,c diamide. 2 ATP + 2 Cob(II)yrinate a,c diamide + [Reduced NADPH---hemoprotein reductase] <=> 2 Triphosphate + 2 Adenosyl cobyrinate a,c diamide + [Oxidized NADPH---hemoprotein reductase] (R12184, EC 2.5.1.17). Catalysed by cob(I)alamin adenosyltransferase: HUK68_18895; cob(I)alamin adenosyltransferase: cobO (HUK68_12185).
(2) Adenosyl cobyrinate a,c diamide => Adenosyl cobyrinate hexaamide. Adenosyl cobyrinate a,c diamide + 4 L-Glutamine + 4 ATP + 4 H2O <=> Adenosyl cobyrinate hexaamide + 4 L-Glutamate + 4 Orthophosphate + 4 ADP (R05225, EC 6.3.5.10). Catalysed by adenosylcobyric acid synthase: HUK68_12165.
(3) Adenosyl cobyrinate hexaamide => Adenosyl cobinamide. ATP + Adenosyl cobyrinate hexaamide + (R)-1-Aminopropan-2-ol <=> ADP + Orthophosphate + Adenosyl cobinamide (R07302, EC 6.3.1.10). Catalysed by adenosylcobinamide-phosphate synthase: cobD (HUK68_12175), HUK68_14970.
(4) Adenosyl cobinamide => Adenosyl cobinamide phosphate. Adenosyl cobinamide + ATP <=> Adenosyl cobinamide phosphate + ADP (R05221, EC 2.7.1.156). Catalysed by adenosylcobinamide kinase / adenosylcobinamide-phosphate guanylyltransferase: HUK68_12205. Alternatively: Adenosyl cobinamide + GTP <=> Adenosyl cobinamide phosphate + GDP (R06558, EC 2.7.1.156). Catalysed by adenosylcobinamide kinase / adenosylcobinamide-phosphate guanylyltransferase: HUK68_12205.
* Alternative to steps 3-4: Adenosyl cobyrinate hexaamide => Adenosyl cobinamide phosphate. Adenosyl cobyrinate hexaamide + D-1-Aminopropan-2-ol O-phosphate + ATP <=> Adenosyl cobinamide phosphate + ADP + Orthophosphate (R06529, EC 6.3.1.10). Catalysed by adenosylcobinamide-phosphate synthase: cobD, HUK68_14970.
(5) Adenosyl cobinamide phosphate => Adenosine-GDP-cobinamide. Adenosyl cobinamide phosphate + GTP <=> Adenosine-GDP-cobinamide + Diphosphate (R05222, EC 2.7.7.62). Catalysed by adenosylcobinamide kinase / adenosylcobinamide-phosphate guanylyltransferase: HUK68_12205.
(6) New starting compound: Dimethylbenzimidazole => N1-(5-Phospho-alpha-D-ribosyl)-5,6-dimethylbenzimidazole. Nicotinate D-ribonucleotide + Dimethylbenzimidazole <=> Nicotinate + N1-(5-Phospho-alpha-D-ribosyl)-5,6-dimethylbenzimidazole + H+ (R04148, EC 2.4.2.21). Catalysed by nicotinate-nucleotide--dimethylbenzimidazole phosphoribosyltransferase: cobT (HUK68_12150).
(7) N1-(5-Phospho-alpha-D-ribosyl)-5,6-dimethylbenzimidazole => alpha-Ribazole. N1-(5-Phospho-alpha-D-ribosyl)-5,6-dimethylbenzimidazole + H2O <=> alpha-Ribazole + Orthophosphate (R04594, EC 3.1.3.73). Catalysed by alpha-ribazole phosphatase: HUK68_16255.
(8) Adenosine-GDP-cobinamide + alpha-Ribazole => Cobamide coenzyme. Cobamide coenzyme + GMP <=> Adenosine-GDP-cobinamide + alpha-Ribazole (R05223, EC 2.7.8.26). Catalysed by adenosylcobinamide-GDP ribazoletransferase: cobS (HUK68_16250).

Riboflavin biosynthesis, plants and bacteria, GTP => riboflavin/FMN/FAD (module M00125, complete in this genome):
(1) GTP => 2,5-Diamino-6-(5-phospho-D-ribosylamino)pyrimidin-4(3H)-one. GTP + 4 H2O <=> Formate + 2,5-Diamino-6-(5-phospho-D-ribosylamino)pyrimidin-4(3H)-one + 2 Orthophosphate (R00425, EC 3.5.4.25). Catalysed by 3,4-dihydroxy 2-butanone 4-phosphate synthase / GTP cyclohydrolase II: ribB (HUK68_06185).
(2) 2,5-Diamino-6-(5-phospho-D-ribosylamino)pyrimidin-4(3H)-one => 5-Amino-6-(5'-phosphoribosylamino)uracil. 2,5-Diamino-6-(5-phospho-D-ribosylamino)pyrimidin-4(3H)-one + H2O <=> 5-Amino-6-(5'-phosphoribosylamino)uracil + Ammonia (R03459, EC 3.5.4.26). Catalysed by diaminohydroxyphosphoribosylaminopyrimidine deaminase / 5-amino-6-(5-phosphoribosylamino)uracil reductase: ribD (HUK68_14345).
(3) 5-Amino-6-(5'-phosphoribosylamino)uracil => 5-Amino-6-(5'-phospho-D-ribitylamino)uracil. 5-Amino-6-(5'-phospho-D-ribitylamino)uracil + NADP+ <=> 5-Amino-6-(5'-phosphoribosylamino)uracil + NADPH + H+ (R03458, EC 1.1.1.193). Catalysed by diaminohydroxyphosphoribosylaminopyrimidine deaminase / 5-amino-6-(5-phosphoribosylamino)uracil reductase: ribD.
(4) 5-Amino-6-(5'-phospho-D-ribitylamino)uracil => 5-Amino-6-(1-D-ribitylamino)uracil. 5-Amino-6-(5'-phospho-D-ribitylamino)uracil + H2O <=> 5-Amino-6-(1-D-ribitylamino)uracil + Orthophosphate (R07280, EC 3.1.3.104). Catalysed by FMN hydrolase / 5-amino-6-(5-phospho-D-ribitylamino)uracil phosphatase: HUK68_06625.
(5) New starting compound: D-Ribulose 5-phosphate => L-3,4-Dihydroxybutan-2-one 4-phosphate. D-Ribulose 5-phosphate <=> L-3,4-Dihydroxybutan-2-one 4-phosphate + Formate (R07281, EC 4.1.99.12). Catalysed by 3,4-dihydroxy 2-butanone 4-phosphate synthase / GTP cyclohydrolase II: ribB.
(6) 5-Amino-6-(1-D-ribitylamino)uracil + L-3,4-Dihydroxybutan-2-one 4-phosphate => 6,7-Dimethyl-8-(D-ribityl)lumazine. 5-Amino-6-(1-D-ribitylamino)uracil + L-3,4-Dihydroxybutan-2-one 4-phosphate <=> 6,7-Dimethyl-8-(D-ribityl)lumazine + 2 H2O + Orthophosphate (R04457, EC 2.5.1.78). Catalysed by 6,7-dimethyl-8-ribityllumazine synthase: HUK68_05205, HUK68_06180.
(7) 6,7-Dimethyl-8-(D-ribityl)lumazine => Riboflavin. 2 6,7-Dimethyl-8-(D-ribityl)lumazine <=> Riboflavin + 5-Amino-6-(1-D-ribitylamino)uracil (R00066, EC 2.5.1.9). Catalysed by riboflavin synthase: HUK68_14350.
(8) Riboflavin => FMN. ATP + Riboflavin <=> ADP + FMN (R00549, EC 2.7.1.26). Catalysed by riboflavin kinase / FMN adenylyltransferase: HUK68_15135.
(9) FMN => FAD. ATP + FMN <=> Diphosphate + FAD (R00161, EC 2.7.7.2). Catalysed by riboflavin kinase / FMN adenylyltransferase: HUK68_15135.

Tetrahydrofolate biosynthesis, GTP => THF (module M00126, complete in this genome):
(1) GTP => Formamidopyrimidine nucleoside triphosphate. GTP + H2O <=> Formamidopyrimidine nucleoside triphosphate (R00428, EC 3.5.4.16). Catalysed by GTP cyclohydrolase IA: HUK68_15500.
(2) Formamidopyrimidine nucleoside triphosphate => 2,5-Diaminopyrimidine nucleoside triphosphate. Formamidopyrimidine nucleoside triphosphate + H2O <=> 2,5-Diaminopyrimidine nucleoside triphosphate + Formate (R05046, EC 3.5.4.16). Catalysed by GTP cyclohydrolase IA: HUK68_15500.
(3) 2,5-Diaminopyrimidine nucleoside triphosphate <=> 2,5-Diamino-6-(5'-triphosphoryl-3',4'-trihydroxy-2'-oxopentyl)-amino-4-oxopyrimidine (R05048, EC 3.5.4.16). Catalysed by GTP cyclohydrolase IA: HUK68_15500.
(4) 2,5-Diamino-6-(5'-triphosphoryl-3',4'-trihydroxy-2'-oxopentyl)-amino-4-oxopyrimidine => 7,8-Dihydroneopterin 3'-triphosphate. 7,8-Dihydroneopterin 3'-triphosphate + H2O <=> 2,5-Diamino-6-(5'-triphosphoryl-3',4'-trihydroxy-2'-oxopentyl)-amino-4-oxopyrimidine (R04639, EC 3.5.4.16). Catalysed by GTP cyclohydrolase IA: HUK68_15500.
(5) 7,8-Dihydroneopterin 3'-triphosphate => Dihydroneopterin phosphate. 7,8-Dihydroneopterin 3'-triphosphate + H2O <=> Dihydroneopterin phosphate + Diphosphate (R04638, EC 3.6.1.67). Catalysed by dihydroneopterin triphosphate diphosphatase: nudB (HUK68_15510).
(6) Dihydroneopterin phosphate => 7,8-Dihydroneopterin. Reaction R04621. No gene is listed for this step.
(7) 7,8-Dihydroneopterin => 6-(Hydroxymethyl)-7,8-dihydropterin. 7,8-Dihydroneopterin <=> Glycolaldehyde + 6-(Hydroxymethyl)-7,8-dihydropterin (R03504, EC 4.1.2.25). Catalysed by 7,8-dihydroneopterin aldolase/epimerase/oxygenase: HUK68_01785, HUK68_01790.
(8) 6-(Hydroxymethyl)-7,8-dihydropterin => 6-Hydroxymethyl-7,8-dihydropterin diphosphate. ATP + 6-(Hydroxymethyl)-7,8-dihydropterin <=> AMP + 6-Hydroxymethyl-7,8-dihydropterin diphosphate (R03503, EC 2.7.6.3). Catalysed by 2-amino-4-hydroxy-6-hydroxymethyldihydropteridine diphosphokinase: folK (HUK68_05175).
(9) From the product of step 7: 6-(Hydroxymethyl)-7,8-dihydropterin => Dihydropteroate. 6-(Hydroxymethyl)-7,8-dihydropterin + 4-Aminobenzoate <=> Dihydropteroate + H2O (R03066, EC 2.5.1.15). Catalysed by dihydropteroate synthase: folP (HUK68_13010).
(10) From the product of step 8: 6-Hydroxymethyl-7,8-dihydropterin diphosphate => Dihydropteroate. 6-Hydroxymethyl-7,8-dihydropterin diphosphate + 4-Aminobenzoate <=> Diphosphate + Dihydropteroate (R03067, EC 2.5.1.15). Catalysed by dihydropteroate synthase: folP.
(11) Dihydropteroate => Dihydrofolate. ATP + Dihydropteroate + L-Glutamate <=> ADP + Orthophosphate + Dihydrofolate (R02237, EC 6.3.2.12, 6.3.2.17). Catalysed by dihydrofolate synthase / folylpolyglutamate synthase: folC (HUK68_07450).
(12) Dihydrofolate <=> Tetrahydrofolate. Tetrahydrofolate + NAD+ <=> Dihydrofolate + NADH + H+ (R00936, EC 1.5.1.3). Catalysed by dihydrofolate reductase: HUK68_13395. Alternatively: Tetrahydrofolate + NADP+ <=> Dihydrofolate + NADPH + H+ (R00939, EC 1.5.1.3). Catalysed by dihydrofolate reductase: HUK68_13395.

Pyrimidine ribonucleotide biosynthesis, UMP => UDP/UTP,CDP/CTP (module M00052, complete in this genome):
(1) UMP <=> UDP. ATP + UMP <=> ADP + UDP (R00158, EC 2.7.4.22). Catalysed by uridylate kinase: HUK68_13120.
(2) UDP <=> UTP. ATP + UDP <=> ADP + UTP (R00156, EC 2.7.4.6). Catalysed by nucleoside-diphosphate kinase: ndk (HUK68_13675).
(3) UTP => CTP. ATP + UTP + Ammonia <=> ADP + Orthophosphate + CTP (R00571, EC 6.3.4.2). Catalysed by CTP synthase: HUK68_14015. Alternatively: ATP + UTP + L-Glutamine + H2O <=> ADP + Orthophosphate + CTP + L-Glutamate (R00573, EC 6.3.4.2). Catalysed by CTP synthase: HUK68_14015.
(4) CTP <=> CDP. ATP + CDP <=> ADP + CTP (R00570, EC 2.7.4.6). Catalysed by nucleoside-diphosphate kinase: ndk.

Coenzyme A biosynthesis, pantothenate => CoA (module M00120, complete in this genome):
(1) Pantothenate => D-4'-Phosphopantothenate. ATP + Pantothenate <=> ADP + D-4'-Phosphopantothenate (R03018, EC 2.7.1.33). Catalysed by type III pantothenate kinase: HUK68_02000.
(2) D-4'-Phosphopantothenate => (R)-4'-Phosphopantothenoyl-L-cysteine. CTP + D-4'-Phosphopantothenate + L-Cysteine <=> CMP + Diphosphate + (R)-4'-Phosphopantothenoyl-L-cysteine (R04231, EC 6.3.2.5). Catalysed by phosphopantothenoylcysteine decarboxylase / phosphopantothenate---cysteine ligase: coaBC (HUK68_14010).
(3) (R)-4'-Phosphopantothenoyl-L-cysteine => Pantetheine 4'-phosphate. (R)-4'-Phosphopantothenoyl-L-cysteine <=> Pantetheine 4'-phosphate + CO2 (R03269, EC 4.1.1.36). Catalysed by phosphopantothenoylcysteine decarboxylase / phosphopantothenate---cysteine ligase: coaBC.
(4) Pantetheine 4'-phosphate => Dephospho-CoA. ATP + Pantetheine 4'-phosphate <=> Diphosphate + Dephospho-CoA (R03035, EC 2.7.7.3). Catalysed by pantetheine-phosphate adenylyltransferase: coaD (HUK68_03675).
(5) Dephospho-CoA => CoA. ATP + Dephospho-CoA <=> ADP + CoA (R00130, EC 2.7.1.24). Catalysed by dephospho-CoA kinase: HUK68_15730.

Molybdenum cofactor biosynthesis, GTP => molybdenum cofactor (module M00880, complete in this genome):
(1) GTP => (8S)-3',8-Cyclo-7,8-dihydroguanosine 5'-triphosphate. GTP + S-Adenosyl-L-methionine + Reduced acceptor <=> (8S)-3',8-Cyclo-7,8-dihydroguanosine 5'-triphosphate + 5'-Deoxyadenosine + L-Methionine + Acceptor (R09394, EC 4.1.99.22). Catalysed by GTP 3',8-cyclase: moaA (HUK68_12835).
(2) (8S)-3',8-Cyclo-7,8-dihydroguanosine 5'-triphosphate => Precursor Z. (8S)-3',8-Cyclo-7,8-dihydroguanosine 5'-triphosphate + H2O <=> Precursor Z + Diphosphate (R11372, EC 4.6.1.17). Catalysed by cyclic pyranopterin monophosphate synthase: moaC (HUK68_00485).
(3) Precursor Z => Molybdopterin. Precursor Z + 2 Thiocarboxy-[sulfur-carrier protein] <=> Molybdopterin + 2 Sulfur-carrier protein (R09395, EC 2.8.1.12). Catalysed by molybdopterin synthase catalytic subunit: HUK68_14395.
(4) Molybdopterin => Adenylated molybdopterin. ATP + Molybdopterin <=> Diphosphate + Adenylated molybdopterin (R09726, EC 2.7.7.75). Catalysed by molybdopterin adenylyltransferase: mog (HUK68_05745).
(5) Adenylated molybdopterin => Molybdoenzyme molybdenum cofactor. Adenylated molybdopterin + Molybdate <=> Molybdoenzyme molybdenum cofactor + AMP + H2O (R09735, EC 2.10.1.1). Catalysed by molybdopterin molybdotransferase: HUK68_12845, HUK68_14425.

Adenine ribonucleotide biosynthesis, IMP => ADP,ATP (module M00049, complete in this genome):
(1) IMP => N6-(1,2-Dicarboxyethyl)-AMP. GTP + IMP + L-Aspartate <=> GDP + Orthophosphate + N6-(1,2-Dicarboxyethyl)-AMP (R01135, EC 6.3.4.4). Catalysed by adenylosuccinate synthase: HUK68_13605.
(2) N6-(1,2-Dicarboxyethyl)-AMP => AMP. N6-(1,2-Dicarboxyethyl)-AMP <=> Fumarate + AMP (R01083, EC 4.3.2.2). Catalysed by adenylosuccinate lyase: purB (HUK68_00445).
(3) AMP => ADP. ATP + AMP <=> 2 ADP (R00127, EC 2.7.4.3). Catalysed by adenylate kinase: adk (HUK68_08590).
(4) ADP => ATP. ATP + NDP <=> ADP + Nucleoside triphosphate (R00331, EC 2.7.4.6). Catalysed by nucleoside-diphosphate kinase: ndk.

Lipoic acid biosynthesis, plants and bacteria, octanoyl-ACP => dihydrolipoyl-E2/H (module M00881, complete in this genome):
(1) Octanoyl-[acp] => [Lipoyl-carrier protein E2]-N6-octanoyl-L-lysine. Octanoyl-[acp] + Lipoyl-carrier protein E2 <=> [Lipoyl-carrier protein E2]-N6-octanoyl-L-lysine + Acyl-carrier protein (R12427, EC 2.3.1.181). Catalysed by lipoyl(octanoyl) transferase: lipB (HUK68_17930).
(2) [Lipoyl-carrier protein E2]-N6-octanoyl-L-lysine => Enzyme N6-(dihydrolipoyl)lysine. [Lipoyl-carrier protein E2]-N6-octanoyl-L-lysine + [Fe-S] cluster scaffold protein carrying a [4Fe-4S]2+ cluster + 2 S-Adenosyl-L-methionine + 2 Reduced [2Fe-2S] ferredoxin + 8 H+ <=> Enzyme N6-(dihydrolipoyl)lysine + [Fe-S] cluster scaffold protein + 2 Hydrogen sulfide + 4 Fe2+ + 2 L-Methionine + 2 5'-Deoxyadenosine + 2 Oxidized [2Fe-2S] ferredoxin (R12423, EC 2.8.1.8). Catalysed by lipoyl synthase: lipA (HUK68_17935).
(3) From the substrate of step 1: Octanoyl-[acp] => [Glycine cleavage system H]-N6-octanoyl-L-lysine. Octanoyl-[acp] + Glycine cleavage system H <=> [Glycine cleavage system H]-N6-octanoyl-L-lysine + Acyl-carrier protein (R12428, EC 2.3.1.181). Catalysed by lipoyl(octanoyl) transferase: lipB.
(4) [Glycine cleavage system H]-N6-octanoyl-L-lysine => Dihydrolipoylprotein. [Glycine cleavage system H]-N6-octanoyl-L-lysine + [Fe-S] cluster scaffold protein carrying a [4Fe-4S]2+ cluster + 2 S-Adenosyl-L-methionine + 2 Reduced [2Fe-2S] ferredoxin + 8 H+ <=> Dihydrolipoylprotein + [Fe-S] cluster scaffold protein + 2 Hydrogen sulfide + 4 Fe2+ + 2 L-Methionine + 2 5'-Deoxyadenosine + 2 Oxidized [2Fe-2S] ferredoxin (R12424, EC 2.8.1.8). Catalysed by lipoyl synthase: lipA.

Glutathione biosynthesis, glutamate => glutathione (module M00118, complete in this genome):
(1) L-Glutamate => gamma-L-Glutamyl-L-cysteine. ATP + L-Glutamate + L-Cysteine <=> ADP + Orthophosphate + gamma-L-Glutamyl-L-cysteine (R00894, EC 6.3.2.2). Catalysed by glutamate---cysteine ligase: gshA (HUK68_00890), gshA (HUK68_06195).
(2) gamma-L-Glutamyl-L-cysteine => Glutathione. ATP + gamma-L-Glutamyl-L-cysteine + Glycine <=> ADP + Orthophosphate + Glutathione (R00497, EC 6.3.2.3). Catalysed by glutathione synthase: gshB (HUK68_00905).

Cobalamin biosynthesis, aerobic, uroporphyrinogen III => precorrin 2 => cobyrinate a,c-diamide (module M00925, partly present):
(1) Uroporphyrinogen III => Precorrin 2. 2 S-Adenosyl-L-methionine + Uroporphyrinogen III <=> 2 S-Adenosyl-L-homocysteine + Precorrin 2 (R03194, EC 2.1.1.107). Catalysed by uroporphyrin-III C-methyltransferase: cobA (HUK68_05800), cobA (HUK68_07855); uroporphyrin-III C-methyltransferase: HUK68_05525.
(2) Precorrin 2 => Precorrin 3A. S-Adenosyl-L-methionine + Precorrin 2 <=> S-Adenosyl-L-homocysteine + Precorrin 3A + H+ (R03948, EC 2.1.1.130). Catalysed by precorrin-2/cobalt-factor-2 C20-methyltransferase: cobI (HUK68_04410).
(3) Precorrin 3A => Precorrin 3B. Precorrin 3A + Oxygen + NADH + H+ <=> Precorrin 3B + NAD+ + H2O (R05217, EC 1.14.13.83). Catalysed by precorrin-3B synthase: HUK68_04400.
(4) Precorrin 3B => Precorrin 4. S-Adenosyl-L-methionine + Precorrin 3B <=> S-Adenosyl-L-homocysteine + Precorrin 4 (R05180, EC 2.1.1.131). Catalysed by precorrin-3B C17-methyltransferase / cobalt-factor III methyltransferase: cobJ (HUK68_04415).
(5) Precorrin 4 => Precorrin 5. S-Adenosyl-L-methionine + Precorrin 4 <=> S-Adenosyl-L-homocysteine + Precorrin 5 (R05181, EC 2.1.1.133). Catalysed by precorrin-4/cobalt-precorrin-4 C11-methyltransferase: cobM (HUK68_04435).
(6) Precorrin 5 => Precorrin 6X. Precorrin 6X + Acetate + S-Adenosyl-L-homocysteine <=> Precorrin 5 + S-Adenosyl-L-methionine + H2O (R05219, EC 2.1.1.152). Catalysed by precorrin-6A synthase: HUK68_04440.
(7) Precorrin 6X => Precorrin 6Y. Precorrin 6Y + NADP+ <=> Precorrin 6X + NADPH + H+ (R05150, EC 1.3.1.54). Catalysed by precorrin-6A/cobalt-precorrin-6A reductase: HUK68_04420.
(8) Precorrin 6Y => Precorrin 8X. 2 S-Adenosyl-L-methionine + Precorrin 6Y <=> 2 S-Adenosyl-L-homocysteine + Precorrin 8X + CO2 (R05149, EC 2.1.1.132). Catalysed by precorrin-6B C5,15-methyltransferase / cobalt-precorrin-6B C5,C15-methyltransferase: cbiE (HUK68_04425).
(9) Precorrin 8X <=> Hydrogenobyrinate (R05177, EC 5.4.99.61). Catalysed by precorrin-8X/cobalt-precorrin-8 methylmutase: HUK68_04405.
(10) Hydrogenobyrinate => Hydrogenobyrinate a,c diamide. Hydrogenobyrinate + 2 L-Glutamine + 2 ATP + 2 H2O <=> Hydrogenobyrinate a,c diamide + 2 Orthophosphate + 2 L-Glutamate + 2 ADP (R05224, EC 6.3.5.9). Catalysed by cobyrinic acid a,c-diamide synthase: HUK68_12210.
(11) Hydrogenobyrinate a,c diamide => Cob(II)yrinate a,c diamide. Hydrogenobyrinate a,c diamide + Cobalt ion + ATP + H2O <=> Cob(II)yrinate a,c diamide + Orthophosphate + ADP + H+ (R05227, EC 6.6.1.2). Catalysed by cobaltochelatase CobN: cobN (HUK68_19785).

Cobalamin biosynthesis, anaerobic, uroporphyrinogen III => sirohydrochlorin => cobyrinate a,c-diamide (module M00924, partly present):
(1) Uroporphyrinogen III => Precorrin 2. Reaction R03194 (cobA, HUK68_05525), as in step 1 of module M00925.
(2) Precorrin 2 => Sirohydrochlorin. Reaction R03947. No gene is listed for this step.
(3) Sirohydrochlorin => Cobalt-sirohydrochlorin. Sirohydrochlorin + Cobalt ion <=> Cobalt-sirohydrochlorin + 2 H+ (R05807, EC 4.99.1.3). Catalysed by sirohydrochlorin cobaltochelatase: HUK68_09810.
(4) Cobalt-sirohydrochlorin => Cobalt-factor III. Cobalt-sirohydrochlorin + S-Adenosyl-L-methionine <=> Cobalt-factor III + S-Adenosyl-L-homocysteine (R05808, EC 2.1.1.151). Catalysed by precorrin-2/cobalt-factor-2 C20-methyltransferase: cobI.
(5) Cobalt-factor III => Cobalt-precorrin 4. S-Adenosyl-L-methionine + Cobalt-factor III + Reduced acceptor <=> S-Adenosyl-L-homocysteine + Cobalt-precorrin 4 + Acceptor (R11580, EC 2.1.1.272). Catalysed by precorrin-3B C17-methyltransferase / cobalt-factor III methyltransferase: cobJ.
(6) Cobalt-precorrin 4 => Cobalt-precorrin 5A. Cobalt-precorrin 4 + S-Adenosyl-L-methionine <=> Cobalt-precorrin 5A + S-Adenosyl-L-homocysteine (R05810, EC 2.1.1.271). Catalysed by precorrin-4/cobalt-precorrin-4 C11-methyltransferase: cobM.
(7) Cobalt-precorrin 5A => Cobalt-precorrin 5B. Cobalt-precorrin 5A + H2O <=> Cobalt-precorrin 5B + Acetaldehyde (R07772, EC 3.7.1.12). Catalysed by cobalt-precorrin 5A hydrolase: HUK68_04430.
(8) Cobalt-precorrin 5B => Cobalt-precorrin 6. Reaction R07773. No gene is listed for this step.
(9) Cobalt-precorrin 6 => Cobalt-dihydro-precorrin 6. Cobalt-precorrin 6 + NADH + H+ <=> Cobalt-dihydro-precorrin 6 + NAD+ (R05812, EC 1.3.1.106). Catalysed by precorrin-6A/cobalt-precorrin-6A reductase: HUK68_04420.
(10) Cobalt-dihydro-precorrin 6 => Cobalt-precorrin 7. Cobalt-dihydro-precorrin 6 + S-Adenosyl-L-methionine <=> Cobalt-precorrin 7 + S-Adenosyl-L-homocysteine + CO2 (R07774, EC 2.1.1.196). Catalysed by precorrin-6B C5,15-methyltransferase / cobalt-precorrin-6B C5,C15-methyltransferase: cbiE.
(11) Cobalt-precorrin 7 => Cobalt-precorrin 8. Cobalt-precorrin 7 + S-Adenosyl-L-methionine <=> Cobalt-precorrin 8 + S-Adenosyl-L-homocysteine (R07775, EC 2.1.1.289). Catalysed by precorrin-6B C5,15-methyltransferase / cobalt-precorrin-6B C5,C15-methyltransferase: cbiE.
(12) Cobalt-precorrin 8 <=> Cobyrinate (R05814, EC 5.4.99.60). Catalysed by precorrin-8X/cobalt-precorrin-8 methylmutase: HUK68_04405.
